# Glutathione metabolism - Enterobacter sp. SGAir0187
KEGG pathway lni00480
Organism: Enterobacter sp. SGAir0187 (Prokaryotes > Bacteria > Enterobacteria > Enterobacter)
Projected from a reference pathway through KEGG orthologs, so not all of it need apply to this organism.
Class: Metabolism > Metabolism of other amino acids

Glutathione biosynthesis, glutamate => glutathione (module M00118, complete in this genome):
1) L-Glutamate => gamma-L-Glutamyl-L-cysteine. ATP + L-Glutamate + L-Cysteine <=> ADP + Orthophosphate + gamma-L-Glutamyl-L-cysteine (R00894, EC 6.3.2.2). Catalysed by glutamate---cysteine ligase: gshA (CWR52_17605); glutamate---cysteine ligase / carboxylate-amine ligase: CWR52_06665.
2) gamma-L-Glutamyl-L-cysteine => Glutathione. ATP + gamma-L-Glutamyl-L-cysteine + Glycine <=> ADP + Orthophosphate + Glutathione (R00497, EC 6.3.2.3). Catalysed by glutathione synthase: CWR52_16490.

Further reactions:
5-Oxoproline => L-Glutamate. ATP + 5-Oxoproline + 2 H2O <=> ADP + Orthophosphate + L-Glutamate (R00251, EC 3.5.2.9). Catalysed by 5-oxoprolinase (ATP-hydrolysing) subunit A: pxpA (CWR52_05895); 5-oxoprolinase (ATP-hydrolysing) subunit B: pxpB (CWR52_05905); 5-oxoprolinase (ATP-hydrolysing) subunit C: CWR52_05900.
NADPH + Glutathione disulfide => NADP+ + Glutathione. 2 Glutathione + NADP+ <=> Glutathione disulfide + NADPH + H+ (R00115, EC 1.8.1.7). Catalysed by glutathione reductase (NADPH): CWR52_13885.
Glutathione => Glutathione disulfide. Hydrogen peroxide + 2 Glutathione <=> Glutathione disulfide + 2 H2O (R00274, EC 1.11.1.9). Catalysed by glutathione peroxidase: CWR52_01780, CWR52_02995.
Glutathione => Cys-Gly + L-Glutamate. Glutathione + H2O <=> Cys-Gly + L-Glutamate (R00494, EC 3.4.19.13). Catalysed by gamma-glutamyltranspeptidase / glutathione hydrolase: CWR52_07850, CWR52_11090.
Cys-Gly => Glycine + L-Cysteine. Cys-Gly + H2O <=> L-Cysteine + Glycine (R00899, EC 3.4.11.1, 3.4.11.2, 3.4.11.23, 3.4.13.-). Catalysed by leucyl aminopeptidase: CWR52_15070; aminopeptidase N: CWR52_04615; dipeptidase D: CWR52_07780; PepB aminopeptidase: pepB (CWR52_18395).
Glutathione + L-Amino acid => (5-L-Glutamyl)-L-amino acid + Cys-Gly. Glutathione + L-Amino acid <=> Cys-Gly + (5-L-Glutamyl)-L-amino acid (R01262, EC 2.3.2.2). Catalysed by gamma-glutamyltranspeptidase / glutathione hydrolase: CWR52_07850, CWR52_11090.
Spermidine + Glutathione => Glutathionylspermidine. ATP + Glutathione + Spermidine <=> ADP + Orthophosphate + Glutathionylspermidine (R01917, EC 6.3.1.8). Catalysed by glutathionylspermidine amidase/synthetase: CWR52_16310.
Glutathionylspermidine => Spermidine + Glutathione. Glutathionylspermidine + H2O <=> Glutathione + Spermidine (R01918, EC 3.5.1.78). Catalysed by glutathionylspermidine amidase/synthetase: CWR52_16310.
RX + Glutathione => R-S-Glutathione. RX + Glutathione <=> Halide + R-S-Glutathione (R03522, EC 2.5.1.18). Catalysed by glutathione S-transferase: CWR52_02110, gstA (CWR52_02450), CWR52_05220, CWR52_10875, CWR52_19455.
R-S-Glutathione => R-S-Cysteinylglycine + L-Glutamate. R-S-Glutathione + H2O <=> R-S-Cysteinylglycine + L-Glutamate (R03916, EC 2.3.2.2). Catalysed by gamma-glutamyltranspeptidase / glutathione hydrolase: CWR52_07850, CWR52_11090.
R-S-Cysteinylglycine => S-Substituted L-cysteine + Glycine. R-S-Cysteinylglycine + H2O <=> S-Substituted L-cysteine + Glycine (R04951, EC 3.4.11.1, 3.4.11.2, 3.4.11.23, 3.4.13.-). Catalysed by leucyl aminopeptidase: CWR52_15070; aminopeptidase N: CWR52_04615; dipeptidase D: CWR52_07780; PepB aminopeptidase: pepB.
Glutathione <=> Cys-Gly + 5-Oxoproline (R11861, EC 4.3.2.7). Catalysed by glutathione-specific gamma-glutamylcyclotransferase: CWR52_22155.
NADP+ => NADPH. Isocitrate + NADP+ <=> 2-Oxoglutarate + CO2 + NADPH + H+ (R00267, EC 1.1.1.42). Catalysed by isocitrate dehydrogenase: CWR52_03395.
NADP+ => NADPH. 6-Phospho-D-gluconate + NADP+ <=> D-Ribulose 5-phosphate + CO2 + NADPH + H+ (R01528, EC 1.1.1.44). Catalysed by 6-phosphogluconate dehydrogenase: gndA (CWR52_20505).
NADP+ => NADPH. beta-D-Glucose 6-phosphate + NADP+ <=> D-Glucono-1,5-lactone 6-phosphate + NADPH + H+ (R02736, EC 1.1.1.363, 1.1.1.49). Catalysed by glucose-6-phosphate 1-dehydrogenase: zwf (CWR52_21530).
L-Ornithine => Putrescine. L-Ornithine <=> Putrescine + CO2 (R00670, EC 4.1.1.17). Catalysed by ornithine decarboxylase: speF (CWR52_05960), CWR52_16355.
Putrescine => Spermidine. S-Adenosylmethioninamine + Putrescine <=> 5'-Methylthioadenosine + Spermidine (R01920, EC 2.5.1.16). Catalysed by spermidine synthase: CWR52_08390.
Cadaverine => Aminopropylcadaverine. S-Adenosylmethioninamine + Cadaverine <=> 5'-Methylthioadenosine + Aminopropylcadaverine (R08359, EC 2.5.1.16). Catalysed by spermidine synthase: CWR52_08390.

Modules complete in this genome:
Glutathione biosynthesis, glutamate => glutathione (M00118)
